Valine, leucine and isoleucine biosynthesis in Clostridioides difficile CF5
Subsystem of 699036.5 (emmamglass/PATHGENN), a genome-scale metabolic model of Clostridioides difficile CF5. It holds 16 reactions and 8 genes.
The model file names no subsystems; reactions are grouped by the subsystem or pathway that their identifiers have in BiGG, VMH, KEGG or MetaCyc, so a group may be only a fragment of its pathway.
The model names genes by KEGG entries, such as cdf:CD630_09910. These are probably homologs, not this organism's own genes.

reaction | equation | compartment | EC | gene rule | PMID
rxn33015_c: Isopropylmalate Isomerase | 3-Isopropylmalate <-> 2-Isopropylmaleate + H2O | cytosol | 4.2.1.33 | cdf:CD630_09910 or cdf:CD630_09900 | -
rxn27543_c: Isopropylmalate Isomerase | 2-Isopropylmalate <-> H2O + 2-Isopropylmaleate | cytosol | 4.2.1.33 | cdf:CD630_09910 or cdf:CD630_09900 | -
rxn32196_c: (R)-2-Methylmalate Hydro-Lyase | D-Citramalate <-> H2O + Citraconate | cytosol | 4.2.1.35 | cdf:CD630_09910 or cdf:CD630_09900 | -
rxn33387_c: 2-methylmaleate hydratase | Citraconate + H2O <-> D-erythro-3-Methylmalate | cytosol | - | cdf:CD630_09910 or cdf:CD630_09900 | -
rxn32091_c: (2R,3S)-3-methylmalate:NAD+ oxidoreductase | NAD + D-erythro-3-Methylmalate -> NADH + CO2 + 2-Oxobutyrate | cytosol | 1.1.1.85 | cdf:CD630_09920 | -
rxn27667_c: Acetolactate Synthase | Pyruvate + H+ + 2-Oxobutyrate <-> CO2 + 2-Aceto-2-hydroxybutanoate | cytosol | 2.2.1.6 | cdc:CD196_1437 | -
rxn32798_c: (S)-2-Aceto-2-hydroxybutanoate:NADP+ oxidoreductase (isomerizing) | 2-Aceto-2-hydroxybutanoate <-> (R)-3-Hydroxy-3-methyl-2-oxopentanoate | cytosol | 1.1.1.86, 5.4.99.3 | cdc:CD196_1436 | -
rxn31982_c: (R)-2,3-Dihydroxy-3-methylpentanoate:NADP+ oxidoreductase | NADP + 2,3-Dihydroxy-3-methylvalerate <-> NADPH + H+ + (R)-3-Hydroxy-3-methyl-2-oxopentanoate | cytosol | 1.1.1.86 | cdc:CD196_1436 | -
rxn30334_c: (S)-2-acetolactate pyruvate-lyase (carboxylating) | 2 Pyruvate + H+ -> CO2 + (2S)-2-hydroxy-2-methyl-3-oxobutanoate | cytosol | 2.2.1.6, 4.1.3.18 | cdc:CD196_1437 | -
rxn35351_c: (R)-2,3-Dihydroxy-3-methylbutanoate:NADP+ oxidoreductase (isomerizing) | NADPH + H+ + (2S)-2-hydroxy-2-methyl-3-oxobutanoate <-> NADP + (2R)-2,3-dihydroxy-3-methylbutanoate | cytosol | 1.1.1.86 | cdc:CD196_1436 | -
rxn35527_c: (R)-2,3-Dihydroxy-3-methylbutanoate hydro-lyase | (2R)-2,3-dihydroxy-3-methylbutanoate -> H2O + 3-Methyl-2-oxobutanoate | cytosol | 4.2.1.9 | cdc:CD196_1884 | -
rxn30151_c: 2-Isopropylmalate Synthase | 3-Methyl-2-oxobutanoate + H2O + Acetyl-CoA -> CoA + 2-Isopropylmalate + H+ | cytosol | 2.3.3.13, 4.1.3.12 | cdc:CD196_0862 or cdy:F3K33_10860 | -
rxn32500_c: (S)-2-Acetolactate methylmutase | (2S)-2-hydroxy-2-methyl-3-oxobutanoate <-> 2-Oxo-3-hydroxyisovalerate | cytosol | 1.1.1.86, 5.4.99.3 | cdc:CD196_1436 | -
rxn31783_c: (R)-2,3-Dihydroxy-3-methylbutanoate:NADP+ oxidoreductase | NADP + 2,3-Dihydroxy-isovalerate <-> NADPH + H+ + 2-Oxo-3-hydroxyisovalerate | cytosol | 1.1.1.86 | cdc:CD196_1436 | -
rxn27818_c: Dihydroxy-Acid Dehydratase | 2,3-Dihydroxy-3-methylvalerate -> 3MOP + H2O | cytosol | 4.2.1.9 | cdc:CD196_1884 | -
rxn37956_c: (2R,3S)-3-isopropylmalate:NAD+ oxidoreductase | NAD + 3-Isopropylmalate <-> 2-isopropyl-3-oxosuccinate + NADH + H+ | cytosol | 1.1.1.85 | cdf:CD630_09920 | -